Pathway: Valine, leucine and isoleucine degradation - Stenotrophomonas maltophilia JV3
KEGG pathway buj00280
Organism: Stenotrophomonas maltophilia JV3 (Prokaryotes > Bacteria > other Gammaproteobacteria > Stenotrophomonas)
Derived from the reference map by orthology, which does not show that the pathway is active here.
Class: Metabolism > Amino acid metabolism

[Leucine degradation, leucine => acetoacetate + acetyl-CoA (module M00036, complete in this genome)]
1) L-Leucine <=> 4-Methyl-2-oxopentanoate. L-Leucine + 2-Oxoglutarate <=> 4-Methyl-2-oxopentanoate + L-Glutamate (R01090, EC 2.6.1.42). Catalysed by branched-chain amino acid aminotransferase: BurJV3_0719.
2) 4-Methyl-2-oxopentanoate + Enzyme N6-(lipoyl)lysine => [Dihydrolipoyllysine-residue (2-methylpropanoyl)transferase] S-(3-methylbutanoyl)dihydrolipoyllysine. 4-Methyl-2-oxopentanoate + Thiamin diphosphate <=> 3-Methyl-1-hydroxybutyl-ThPP + CO2 (R07601, EC 1.2.4.4). Catalysed by 2-oxoisovalerate dehydrogenase E1 component subunit alpha: BurJV3_3778; 2-oxoisovalerate dehydrogenase E1 component subunit beta: BurJV3_3779; 2-oxoisovalerate dehydrogenase E1 component: BurJV3_2657. Then: 3-Methyl-1-hydroxybutyl-ThPP + Enzyme N6-(lipoyl)lysine <=> [Dihydrolipoyllysine-residue (2-methylpropanoyl)transferase] S-(3-methylbutanoyl)dihydrolipoyllysine + Thiamin diphosphate (R07602, EC 1.2.4.4). Catalysed by 2-oxoisovalerate dehydrogenase E1 component subunit alpha: BurJV3_3778; 2-oxoisovalerate dehydrogenase E1 component subunit beta: BurJV3_3779; 2-oxoisovalerate dehydrogenase E1 component: BurJV3_2657.
3) [Dihydrolipoyllysine-residue (2-methylpropanoyl)transferase] S-(3-methylbutanoyl)dihydrolipoyllysine => 3-Methylbutanoyl-CoA + Enzyme N6-(dihydrolipoyl)lysine. 3-Methylbutanoyl-CoA + Enzyme N6-(dihydrolipoyl)lysine <=> CoA + [Dihydrolipoyllysine-residue (2-methylpropanoyl)transferase] S-(3-methylbutanoyl)dihydrolipoyllysine (R04097, EC 2.3.1.168). Catalysed by 2-oxoisovalerate dehydrogenase E2 component (dihydrolipoyl transacylase): BurJV3_3781.
4) Enzyme N6-(dihydrolipoyl)lysine => Enzyme N6-(lipoyl)lysine. Enzyme N6-(dihydrolipoyl)lysine + NAD+ <=> Enzyme N6-(lipoyl)lysine + NADH + H+ (R07618, EC 1.8.1.4). Catalysed by dihydrolipoyl dehydrogenase: BurJV3_2648, BurJV3_3561.
5) From the product of step 3: 3-Methylbutanoyl-CoA => 3-Methylcrotonyl-CoA. 3-Methylbutanoyl-CoA + FAD <=> 3-Methylcrotonyl-CoA + FADH2 (R04095, EC 1.3.8.4). Catalysed by isovaleryl-CoA dehydrogenase: BurJV3_0192.
6) 3-Methylcrotonyl-CoA => 3-Methylglutaconyl-CoA. ATP + 3-Methylcrotonyl-CoA + HCO3- <=> ADP + Orthophosphate + 3-Methylglutaconyl-CoA (R04138, EC 6.4.1.4). Catalysed by 3-methylcrotonyl-CoA carboxylase alpha subunit: BurJV3_0190; 3-methylcrotonyl-CoA carboxylase beta subunit: BurJV3_0191.
7) 3-Methylglutaconyl-CoA <=> (S)-3-Hydroxy-3-methylglutaryl-CoA. (S)-3-Hydroxy-3-methylglutaryl-CoA <=> 3-Methylglutaconyl-CoA + H2O (R02085, EC 4.2.1.18). Catalysed by methylglutaconyl-CoA hydratase: BurJV3_1861.
8) (S)-3-Hydroxy-3-methylglutaryl-CoA => Acetoacetate. (S)-3-Hydroxy-3-methylglutaryl-CoA <=> Acetyl-CoA + Acetoacetate (R01360, EC 4.1.3.4). Catalysed by hydroxymethylglutaryl-CoA lyase: BurJV3_1859.

[Further reactions]
L-Leucine <=> 4-Methyl-2-oxopentanoate. L-Leucine + H2O + NAD+ <=> 4-Methyl-2-oxopentanoate + Ammonia + NADH + H+ (R01088, EC 1.4.1.9). Catalysed by leucine dehydrogenase: BurJV3_2983.
3-Methyl-2-oxobutanoic acid + Thiamin diphosphate => 2-Methyl-1-hydroxypropyl-ThPP. 3-Methyl-2-oxobutanoic acid + Thiamin diphosphate <=> 2-Methyl-1-hydroxypropyl-ThPP + CO2 (R07599, EC 1.2.4.4). Catalysed by 2-oxoisovalerate dehydrogenase E1 component subunit alpha: BurJV3_3778; 2-oxoisovalerate dehydrogenase E1 component subunit beta: BurJV3_3779; 2-oxoisovalerate dehydrogenase E1 component: BurJV3_2657.
2-Methyl-1-hydroxypropyl-ThPP + Enzyme N6-(lipoyl)lysine <=> [Dihydrolipoyllysine-residue (2-methylpropanoyl)transferase] S-(2-methylpropanoyl)dihydrolipoyllysine + Thiamin diphosphate (R07600, EC 1.2.4.4). Catalysed by 2-oxoisovalerate dehydrogenase E1 component subunit alpha: BurJV3_3778; 2-oxoisovalerate dehydrogenase E1 component subunit beta: BurJV3_3779; 2-oxoisovalerate dehydrogenase E1 component: BurJV3_2657.
(S)-3-Methyl-2-oxopentanoic acid + Thiamin diphosphate => 2-Methyl-1-hydroxybutyl-ThPP. (S)-3-Methyl-2-oxopentanoic acid + Thiamin diphosphate <=> 2-Methyl-1-hydroxybutyl-ThPP + CO2 (R07603, EC 1.2.4.4). Catalysed by 2-oxoisovalerate dehydrogenase E1 component subunit alpha: BurJV3_3778; 2-oxoisovalerate dehydrogenase E1 component subunit beta: BurJV3_3779; 2-oxoisovalerate dehydrogenase E1 component: BurJV3_2657.
Enzyme N6-(lipoyl)lysine + 2-Methyl-1-hydroxybutyl-ThPP => [Dihydrolipoyllysine-residue (2-methylpropanoyl)transferase] S-(2-methylbutanoyl)dihydrolipoyllysine + Thiamin diphosphate. 2-Methyl-1-hydroxybutyl-ThPP + Enzyme N6-(lipoyl)lysine <=> [Dihydrolipoyllysine-residue (2-methylpropanoyl)transferase] S-(2-methylbutanoyl)dihydrolipoyllysine + Thiamin diphosphate (R07604, EC 1.2.4.4). Catalysed by 2-oxoisovalerate dehydrogenase E1 component subunit alpha: BurJV3_3778; 2-oxoisovalerate dehydrogenase E1 component subunit beta: BurJV3_3779; 2-oxoisovalerate dehydrogenase E1 component: BurJV3_2657.
[Dihydrolipoyllysine-residue (2-methylpropanoyl)transferase] S-(2-methylbutanoyl)dihydrolipoyllysine => (S)-2-Methylbutanoyl-CoA + Enzyme N6-(dihydrolipoyl)lysine. (S)-2-Methylbutanoyl-CoA + Enzyme N6-(dihydrolipoyl)lysine <=> CoA + [Dihydrolipoyllysine-residue (2-methylpropanoyl)transferase] S-(2-methylbutanoyl)dihydrolipoyllysine (R03174, EC 2.3.1.168). Catalysed by 2-oxoisovalerate dehydrogenase E2 component (dihydrolipoyl transacylase): BurJV3_3781.
2-Methylbut-2-enoyl-CoA => (2S,3S)-3-Hydroxy-2-methylbutanoyl-CoA. (2S,3S)-3-Hydroxy-2-methylbutanoyl-CoA <=> 2-Methylbut-2-enoyl-CoA + H2O (R04204, EC 4.2.1.17). Catalysed by 3-hydroxyacyl-CoA dehydrogenase / enoyl-CoA hydratase / 3-hydroxybutyryl-CoA epimerase: BurJV3_3012.
(2S,3S)-3-Hydroxy-2-methylbutanoyl-CoA <=> 2-Methylacetoacetyl-CoA. (2S,3S)-3-Hydroxy-2-methylbutanoyl-CoA + NAD+ <=> 2-Methylacetoacetyl-CoA + NADH + H+ (R04203, EC 1.1.1.35). Catalysed by 3-hydroxyacyl-CoA dehydrogenase / enoyl-CoA hydratase / 3-hydroxybutyryl-CoA epimerase: BurJV3_3012.
2-Methylacetoacetyl-CoA => Propanoyl-CoA + Acetyl-CoA. Propanoyl-CoA + Acetyl-CoA <=> CoA + 2-Methylacetoacetyl-CoA (R00927, EC 2.3.1.16). Catalysed by acetyl-CoA acyltransferase: BurJV3_1699.
Acetyl-CoA <=> Acetoacetyl-CoA. 2 Acetyl-CoA <=> CoA + Acetoacetyl-CoA (R00238, EC 2.3.1.16, 2.3.1.9). Catalysed by acetyl-CoA C-acetyltransferase: BurJV3_0117, BurJV3_2985; acetyl-CoA acyltransferase: BurJV3_1699.
[Dihydrolipoyllysine-residue (2-methylpropanoyl)transferase] S-(2-methylpropanoyl)dihydrolipoyllysine => 2-Methylpropanoyl-CoA + Enzyme N6-(dihydrolipoyl)lysine. 2-Methylpropanoyl-CoA + Enzyme N6-(dihydrolipoyl)lysine <=> CoA + [Dihydrolipoyllysine-residue (2-methylpropanoyl)transferase] S-(2-methylpropanoyl)dihydrolipoyllysine (R02662, EC 2.3.1.168). Catalysed by 2-oxoisovalerate dehydrogenase E2 component (dihydrolipoyl transacylase): BurJV3_3781.
2-Methylprop-2-enoyl-CoA => (S)-3-Hydroxyisobutyryl-CoA. 2-Methylprop-2-enoyl-CoA + H2O <=> (S)-3-Hydroxyisobutyryl-CoA (R04224, EC 4.2.1.17). Catalysed by 3-hydroxyacyl-CoA dehydrogenase / enoyl-CoA hydratase / 3-hydroxybutyryl-CoA epimerase: BurJV3_3012.
(S)-3-Hydroxyisobutyrate <=> (S)-Methylmalonate semialdehyde. (S)-3-Hydroxyisobutyrate + NAD+ <=> (S)-Methylmalonate semialdehyde + NADH + H+ (R05066, EC 1.1.1.31). Catalysed by 3-hydroxyisobutyrate dehydrogenase: BurJV3_0224, BurJV3_2114.
3-Methylcrotonyl-CoA <=> 3-Hydroxyisovaleryl-CoA. 3-Hydroxyisovaleryl-CoA <=> 3-Methylcrotonyl-CoA + H2O (R04137, EC 4.2.1.17). Catalysed by 3-hydroxyacyl-CoA dehydrogenase / enoyl-CoA hydratase / 3-hydroxybutyryl-CoA epimerase: BurJV3_3012.
L-Valine <=> 3-Methyl-2-oxobutanoic acid. L-Valine + 2-Oxoglutarate <=> 3-Methyl-2-oxobutanoic acid + L-Glutamate (R01214, EC 2.6.1.42). Catalysed by branched-chain amino acid aminotransferase: BurJV3_0719.
L-Valine <=> 3-Methyl-2-oxobutanoic acid. L-Valine + H2O + NAD+ <=> 3-Methyl-2-oxobutanoic acid + Ammonia + NADH + H+ (R01434, EC 1.4.1.9). Catalysed by leucine dehydrogenase: BurJV3_2983.
2-Methyl-3-oxopropanoate => Propanoyl-CoA. 2-Methyl-3-oxopropanoate + CoA + NAD+ <=> Propanoyl-CoA + CO2 + NADH + H+ (R00922, EC 1.2.1.27). Catalysed by malonate-semialdehyde dehydrogenase (acetylating) / methylmalonate-semialdehyde dehydrogenase: BurJV3_0220.
L-Isoleucine <=> (S)-3-Methyl-2-oxopentanoic acid. L-Isoleucine + 2-Oxoglutarate <=> (S)-3-Methyl-2-oxopentanoic acid + L-Glutamate (R02199, EC 2.6.1.42). Catalysed by branched-chain amino acid aminotransferase: BurJV3_0719.
L-3-Aminoisobutanoate <=> (S)-Methylmalonate semialdehyde. L-Alanine + (S)-Methylmalonate semialdehyde <=> Pyruvate + L-3-Aminoisobutanoate (R04187, EC 2.6.1.18). Catalysed by beta-alanine--pyruvate transaminase: BurJV3_1320.
L-3-Aminoisobutanoate <=> (S)-Methylmalonate semialdehyde. L-3-Aminoisobutanoate + 2-Oxoglutarate <=> (S)-Methylmalonate semialdehyde + L-Glutamate (R04188, EC 2.6.1.22). Catalysed by 4-aminobutyrate aminotransferase / (S)-3-amino-2-methylpropionate transaminase / 5-aminovalerate transaminase: BurJV3_1171.

[Other genes on the map]
BurJV3_0530: 3-oxoacid CoA-transferase,
BurJV3_0531: 3-oxoacid CoA-transferase,

[Modules complete in this genome]
Leucine degradation, leucine => acetoacetate + acetyl-CoA (M00036)
